Triacylglycerol Degradation TG(20:0/18:1(9Z)/20:1(13Z)) (SMP0013506, PW014370)

Organism: Arabidopsis thaliana
Category: Metabolic

Summary:
In higher plants, the primary seed storage reserve is triacylglycerol rather than carbohydrates. Thus, triacylglycerol degradation is an important pathway from which plants obtain energy for growth. First, triacylglycerol lipase, an enzyme localized to the oil body (storage vacuole) membrane, catalyzes the conversion of a triglyceride into a 1,2-diglyceride. Second, the predicted enzyme diglyceride lipase (coloured orange in the image) is theorized to catalyze the conversion of a 1,2-diglyceride iinto a 2-acylglycerol. Third, a 2-acylglycerol is spontaneously converted into a 1-monoglyceride. Fourth, acylhydrolase catalyzes the conversion of a 1-monoglyceride into glycerol. Fifth, glycerol kinase catalyzes the conversion of glycerol into glycerol 3-phosphate. Sixth, glycerol-3-phosphate dehydrogenase (coloured dark green in the image), localized to the mitochondrial inner membrane, catalyzes the conversion of glycerol 3-phosphate into glycerone phosphate.

Reactions and transport:
1. Water + TG(20:0/18:1(9Z)/20:1(13Z)) => Hydrogen Ion + Paullinic acid + DG(20:0/18:1(9Z)/0:0); catalyst: triacylglycerol lipase (SDP1); EC 3.1.1.3
2. Water + DG(20:0/18:1(9Z)/0:0) => Arachidic acid + MG(0:0/18:1(9Z)/0:0) + Hydrogen Ion; catalyst: diglyceride lipase (?); EC 3.1.1.34/3.1.1.79
3. MG(0:0/18:1(9Z)/0:0) => MG(18:1(9Z)/0:0/0:0); spontaneous
4. Water + MG(18:1(9Z)/0:0/0:0) => Glycerol + Oleic acid + Hydrogen Ion; catalyst: acylhydrolase (DSEL); EC 3.1.1.23
5. Glycerol + Adenosine triphosphate <=> Adenosine diphosphate + Hydrogen Ion + Glycerol 3-phosphate; catalyst: glycerol kinase (NHO1); EC 2.7.1.30
6. Transport: Glycerol 3-phosphate [Cytosol] => Glycerol 3-phosphate [Mitochondrial Inner Membrane]; transporter: glycerol 3-phosphate transporter (?)
7. Glycerol 3-phosphate + an electron-transfer quinone => Glycerone phosphate + electron-transfer quinol; catalyst: glycerol-3-phosphate dehydrogenase (SDP6); EC 1.1.5.3

Linked pathways:
diacylglycerol and triacylglycerol biosynthesis via TG(20:0/18:1(9Z)/20:1(13Z))

Proteins:
glycerol kinase (NHO1, Q9M8L4); acylhydrolase (DSEL, O49523); glycerol 3-phosphate transporter (?, Z0Z000); glycerol-3-phosphate dehydrogenase (SDP6, Q9SS48); diglyceride lipase (?, Z0Z000); triacylglycerol lipase (SDP1, Q9LZA6)

Metabolites:
Adenosine diphosphate; Adenosine triphosphate; Arachidic acid; DG(20:0/18:1(9Z)/0:0); Glycerol; Glycerol 3-phosphate; Glycerone phosphate; Hydrogen Ion; MG(0:0/18:1(9Z)/0:0); MG(18:1(9Z)/0:0/0:0); Oleic acid; Paullinic acid; TG(20:0/18:1(9Z)/20:1(13Z)); Water; an electron-transfer quinone; electron-transfer quinol

References:
PMID 22303259, PMID 21477884, PMID 14756771, PMID 12586344